GCA_000012845.1 (dienerlab/2026_strain_course): pentose phosphate pathway (non-oxidative branch) II
Organism: an organism or community that the file does not name
19 reactions and 7 genes.

reaction | equation | compartment | EC | gene rule | PMID
rxn00551_c0: diphosphate:D-fructose-6-phosphate 1-phosphotransferase | PPi + D-fructose-6-phosphate => H+ + Phosphate + D-fructose-1,6-bisphosphate | cytosol | 2.7.1.90 | CP000140_1_1541 or CP000140_1_2851 or CP000140_1_3773 | -
rxn00786_c0: D-fructose-1,6-bisphosphate D-glyceraldehyde-3-phosphate-lyase (glycerone-phosphate-forming) | D-fructose-1,6-bisphosphate <=> Glycerone-phosphate + Glyceraldehyde3-phosphate | cytosol | 4.1.2.13 | CP000140_1_1503 or CP000140_1_1972 | -
rxn01334_c0: Sedoheptulose 1,7-bisphosphate D-glyceraldehyde-3-phosphate-lyase | Sedoheptulose 1,7-bisphosphate <=> Glycerone-phosphate + D-Erythrose4-phosphate | cytosol | 4.1.2.13 | CP000140_1_1503 or CP000140_1_1972 | -
rxn01870_c0: D-Fructose 1-phosphate D-glyceraldehyde-3-phosphate-lyase | D-fructose-1-phosphate <=> Glycerone-phosphate + D-Glyceraldehyde | cytosol | 4.1.2.13 | CP000140_1_1503 or CP000140_1_1972 | -
rxn15116_c0: beta-D-fructose-1,6-bisphosphate D-glyceraldehyde-3-phosphate-lyase (glycerone-phosphate-forming) | 1,6-di-O-phosphonato-beta-D-fructofuranose <=> Glycerone-phosphate + Glyceraldehyde3-phosphate | cytosol | 4.1.2.13 | CP000140_1_1503 or CP000140_1_1972 | -
rxn00785_c0: D-Fructose 6-phosphate:D-glyceraldehyde-3-phosphate glycolaldehyde transferase | D-fructose-6-phosphate + Glyceraldehyde3-phosphate <=> D-Xylulose5-phosphate + D-Erythrose4-phosphate | cytosol | 2.2.1.1 | CP000140_1_1700 | -
rxn01116_c0: D-Ribulose-5-phosphate 3-epimerase | D-Ribulose5-phosphate <=> D-Xylulose5-phosphate | cytosol | 5.1.3.1 | CP000140_1_1729 | -
rxn01200_c0: Sedoheptulose-7-phosphate:D-glyceraldehyde-3-phosphate glycolaldehyde transferase | Glyceraldehyde3-phosphate + Sedoheptulose7-phosphate <=> ribose-5-phosphate + D-Xylulose5-phosphate | cytosol | 2.2.1.1 | CP000140_1_1700 | -
rxn00777_c0: D-ribose-5-phosphate aldose-ketose-isomerase | ribose-5-phosphate <=> D-Ribulose5-phosphate | cytosol | 5.3.1.6 | - | -
rxn15114_c0: D-ribose-5-phosphate aldose-ketose-isomerase | alpha-D-Ribose 5-phosphate <=> D-Ribulose5-phosphate | cytosol | 5.3.1.6 | - | -
rxn04443_c0: sedoheptulose-7-phosphate:D-glyceraldehyde-3-phosphate glycolaldehydetransferase | ribose-5-phosphate + Aminofructose 6-phosphate <=> Sedoheptulose7-phosphate + Iminoerythrose 4-phosphate | cytosol | 2.2.1.1 | CP000140_1_1700 | -
rxn04678_c0: D-Sedoheptulose-7-phosphate:thiamin diphosphate glycolaldehydetransferase | TPP + Sedoheptulose7-phosphate <=> ribose-5-phosphate + 2-(1,2-Dihydroxyethyl)-TPP | cytosol | 2.2.1.1 | CP000140_1_1700 | -
rxn04676_c0: D-xylulose-5-phosphate:thiamin diphosphate glycolaldehydetransferase | TPP + D-Xylulose5-phosphate <=> Glyceraldehyde3-phosphate + 2-(1,2-Dihydroxyethyl)-TPP | cytosol | 2.2.1.1 | CP000140_1_1700 | -
rxn15228_c0: Sedoheptulose-7-phosphate:D-glyceraldehyde-3-phosphate glycolaldehyde transferase | Glyceraldehyde3-phosphate + Sedoheptulose7-phosphate <=> D-Xylulose5-phosphate + alpha-D-Ribose 5-phosphate | cytosol | 2.2.1.1 | CP000140_1_1700 | -
rxn15271_c0: beta-D-Fructose 6-phosphate:D-glyceraldehyde-3-phosphate glycolaldehyde transferase | Glyceraldehyde3-phosphate + 6-O-phosphonato-beta-D-fructofuranose <=> D-Xylulose5-phosphate + D-Erythrose4-phosphate | cytosol | 2.2.1.1 | CP000140_1_1700 | -
rxn15630_c0: sedoheptulose-7-phosphate:D-glyceraldehyde-3-phosphate glycolaldehydetransferase | Aminofructose 6-phosphate + alpha-D-Ribose 5-phosphate <=> Sedoheptulose7-phosphate + Iminoerythrose 4-phosphate | cytosol | 2.2.1.1 | CP000140_1_1700 | -
rxn15640_c0: D-Sedoheptulose-7-phosphate:thiamin diphosphate glycolaldehydetransferase | TPP + Sedoheptulose7-phosphate <=> 2-(1,2-Dihydroxyethyl)-TPP + alpha-D-Ribose 5-phosphate | cytosol | 2.2.1.1 | CP000140_1_1700 | -
rxn15298_c0: diphosphate:beta-D-fructose-6-phosphate 1-phosphotransferase | PPi + 6-O-phosphonato-beta-D-fructofuranose => H+ + Phosphate + 1,6-di-O-phosphonato-beta-D-fructofuranose | cytosol | 2.7.1.90 | CP000140_1_1541 or CP000140_1_2851 or CP000140_1_3773 | -
rxn33862_c0: Ribulose Phosphate 3 Epimerase | L-ribulose-5-phosphate <=> L-Xylulose 5-phosphate | cytosol | 5.1.3.1 | CP000140_1_1729 | -